One subsystem of 16bestgem Phytophthora infestans, a genome-scale metabolic model of Phytophthora infestans: 4 reactions and 11 genes.

reaction | equation | compartment | EC | gene rule | PMID
ATP:selenide, water phosphotransferase | H2O + selenide + ATP → selenophosphate + phosphate + AMP | cytosol | - | (PITG_06771T0) or (PITG_01146T0) | -
MMPSepSecS | an O-phospho-L-seryl-[tRNASec] + selenophosphate + H2O → an L-selenocysteinyl-[tRNAsec] + 2 phosphate | cytosol | - | PITG_21006T0 | -
RXN0-2161 | a tRNAsec + ATP + L-serine → an L-seryl-[tRNAsec] + diphosphate + AMP | cytosol | - | (PITG_02039T0 and PITG_00910T0) or (PITG_09791T0 and PITG_03460T0) or (PITG_08714T0) or (PITG_05234T0) or (PITG_09791T0) or (PITG_02039T0) or (PITG_00910T0) or (PITG_03460T0) | -
ATP:L-seryl-tRNASec O-phosphotransferase | an L-seryl-[tRNAsec] + ATP ⇌ an O-phospho-L-seryl-[tRNASec] + ADP + H+ | cytosol | - | (PITG_05651T0) or (PITG_13898T0) | -

Genes: PITG_06771T0, PITG_01146T0, PITG_05651T0, PITG_13898T0, PITG_21006T0, PITG_02039T0, PITG_00910T0, PITG_09791T0, PITG_03460T0, PITG_08714T0, PITG_05234T0

Subsystem: L-selenocysteine biosynthesis II (archaea and eukaryotes)